One subsystem of AGORA2 Staphylococcus aureus M1253, a genome-scale metabolic model of Staphylococcus aureus M1253, version 2.01: 3 reactions and 1 gene.

1. salicylate,NADH:oxygen oxidoreductase, EC 1.14.13.1
   4-Hydroxymethylsalicylate + 2 H+ + NADH + O2 => 4-Hydroxymethylcatechol + CO2 + H2O + NAD+  (cytosol)
   Genes: U7E_RS06225

2. salicylate,NADH:oxygen oxidoreductase, EC 1.14.13.1
   2 H+ + m-Cresotic acid + NADH + O2 => 4-Methylcatechol + CO2 + H2O + NAD+  (cytosol)
   Genes: U7E_RS06225

3. salicylate,NADH:oxygen oxidoreductase, EC 1.14.13.1
   3-Methylsalicylate + 2 H+ + NADH + O2 => 3-Methylcatechol + CO2 + H2O + NAD+  (cytosol)
   Genes: U7E_RS06225

Subsystem: Naphthalene degradation